# Pyruvate metabolism - Sphingobium sp. YG1
KEGG pathway spyg00620
Organism: Sphingobium sp. YG1 (Prokaryotes > Bacteria > Alphaproteobacteria > Sphingobium)
Projected from a reference pathway through KEGG orthologs, so not all of it need apply to this organism.
Class: Metabolism > Carbohydrate metabolism

Pyruvate oxidation, pyruvate => acetyl-CoA (module M00307, complete in this genome):
Step 1: Pyruvate + Thiamin diphosphate => 2-(alpha-Hydroxyethyl)thiamine diphosphate. Pyruvate + Thiamin diphosphate <=> 2-(alpha-Hydroxyethyl)thiamine diphosphate + CO2 (R00014, EC 1.2.4.1). Catalysed by pyruvate dehydrogenase E1 component subunit alpha: YGS_C1P0586; pyruvate dehydrogenase E1 component subunit beta: YGS_C1P0587.
Step 2: 2-(alpha-Hydroxyethyl)thiamine diphosphate + Enzyme N6-(lipoyl)lysine <=> [Dihydrolipoyllysine-residue acetyltransferase] S-acetyldihydrolipoyllysine + Thiamin diphosphate (R03270, EC 1.2.4.1). Catalysed by pyruvate dehydrogenase E1 component subunit alpha: YGS_C1P0586; pyruvate dehydrogenase E1 component subunit beta: YGS_C1P0587.
Step 3: [Dihydrolipoyllysine-residue acetyltransferase] S-acetyldihydrolipoyllysine <=> Acetyl-CoA + Enzyme N6-(dihydrolipoyl)lysine. Acetyl-CoA + Enzyme N6-(dihydrolipoyl)lysine <=> CoA + [Dihydrolipoyllysine-residue acetyltransferase] S-acetyldihydrolipoyllysine (R02569, EC 2.3.1.12). Catalysed by pyruvate dehydrogenase E2 component (dihydrolipoyllysine-residue acetyltransferase): YGS_C1P0940.
Alternative to steps 1-3: Pyruvate => Acetyl-CoA. Pyruvate + CoA + NAD+ <=> Acetyl-CoA + CO2 + NADH + H+ (R00209, EC 1.2.1.104). Catalysed by pyruvate dehydrogenase E1 component subunit alpha: YGS_C1P0586; pyruvate dehydrogenase E1 component subunit beta: YGS_C1P0587; dihydrolipoyl dehydrogenase: YGS_C1P0942, YGS_C1P0322; pyruvate dehydrogenase E2 component (dihydrolipoyllysine-residue acetyltransferase): YGS_C1P0940.
Step 4: Enzyme N6-(dihydrolipoyl)lysine <=> Enzyme N6-(lipoyl)lysine. Enzyme N6-(dihydrolipoyl)lysine + NAD+ <=> Enzyme N6-(lipoyl)lysine + NADH + H+ (R07618, EC 1.8.1.4). Catalysed by dihydrolipoyl dehydrogenase: YGS_C1P0942, YGS_C1P0322.

Phosphate acetyltransferase-acetate kinase pathway, acetyl-CoA => acetate (module M00579, complete in this genome):
Step 1: Acetyl-CoA <=> Acetyl phosphate. Acetyl-CoA + Orthophosphate <=> CoA + Acetyl phosphate (R00230, EC 2.3.1.8). Catalysed by phosphate acetyltransferase: YGS_C2P0754.
Step 2: Acetyl phosphate <=> Acetate. ATP + Acetate <=> ADP + Acetyl phosphate (R00315, EC 2.7.2.1). Catalysed by acetate kinase: YGS_C2P0753.

CAM (Crassulacean acid metabolism), dark (module M00168, complete in this genome):
Step 1: Phosphoenolpyruvate + CO2 => Oxaloacetate. Orthophosphate + Oxaloacetate <=> H2O + Phosphoenolpyruvate + CO2 (R00345, EC 4.1.1.31). Catalysed by phosphoenolpyruvate carboxylase: YGS_C1P2788.
Step 2: Oxaloacetate <=> (S)-Malate. (S)-Malate + NAD+ <=> Oxaloacetate + NADH + H+ (R00342, EC 1.1.1.37). Catalysed by malate dehydrogenase: YGS_C1P0316.

CAM (Crassulacean acid metabolism), light (module M00169, complete in this genome):
Step 1: (S)-Malate <=> Pyruvate + CO2. (S)-Malate + NADP+ <=> Pyruvate + CO2 + NADPH + H+ (R00216, EC 1.1.1.40). Catalysed by malate dehydrogenase (oxaloacetate-decarboxylating)(NADP+): YGS_C1P2559, YGS_C1P0662.
Step 2: Pyruvate <=> Phosphoenolpyruvate. ATP + Pyruvate + Orthophosphate <=> AMP + Phosphoenolpyruvate + Diphosphate (R00206, EC 2.7.9.1). Catalysed by pyruvate, orthophosphate dikinase: YGS_C1P1021, YGS_C1P1339.

Further reactions:
Phosphoenolpyruvate => Pyruvate. ATP + Pyruvate <=> ADP + Phosphoenolpyruvate (R00200, EC 2.7.1.40). Catalysed by pyruvate kinase: YGS_C1P1881.
Acetyl phosphate => Acetate. Acetyl phosphate + H2O <=> Acetate + Orthophosphate (R00317, EC 3.6.1.7). Catalysed by acylphosphatase: YGS_C1P1159.
Acetate <=> Acetyl-CoA. ATP + Acetate + CoA <=> ADP + Acetyl-CoA + Orthophosphate (R00229, EC 6.2.1.13). Catalysed by acetate---CoA ligase (ADP-forming): YGS_C2P0025.
Acetate <=> Acetyl adenylate. ATP + Acetate <=> Diphosphate + Acetyl adenylate (R00316, EC 6.2.1.1). Catalysed by acetyl-CoA synthetase: YGS_C1P2242, YGS_C2P0005.
Acetyl adenylate <=> Acetyl-CoA. Acetyl adenylate + CoA <=> AMP + Acetyl-CoA (R00236, EC 6.2.1.1). Catalysed by acetyl-CoA synthetase: YGS_C1P2242, YGS_C2P0005.
Acetyl-CoA => Acetoacetyl-CoA. 2 Acetyl-CoA <=> CoA + Acetoacetyl-CoA (R00238, EC 2.3.1.16, 2.3.1.9). Catalysed by acetyl-CoA C-acetyltransferase: YGS_C1P1101, YGS_C2P1011, YGS_C1P1322, YGS_C1P0426.
Acetyl-CoA => (S)-Malate. (S)-Malate + CoA <=> Acetyl-CoA + H2O + Glyoxylate (R00472, EC 2.3.3.9). Catalysed by malate synthase: YGS_C1P0664.
Pyruvate => Acetate. Pyruvate + Ubiquinone + H2O <=> Acetate + Ubiquinol + CO2 (R03145, EC 1.2.5.1). Catalysed by pyruvate dehydrogenase (quinone): YGS_C2P0819.
Acetate <=> Acetyl-CoA. Succinyl-CoA + Acetate <=> Acetyl-CoA + Succinate (R10343, EC 2.8.3.18). Catalysed by succinyl-CoA:acetate CoA-transferase: YGS_C1P2197.
Acetyl-CoA => Malonyl-CoA. ATP + Acetyl-CoA + HCO3- <=> ADP + Orthophosphate + Malonyl-CoA (R00742, EC 6.4.1.2). Catalysed by acetyl-CoA carboxylase, biotin carboxylase subunit: YGS_C1P1347, YGS_C1P0025; acetyl-CoA carboxylase carboxyl transferase subunit alpha: YGS_C1P1571; acetyl-CoA carboxylase carboxyl transferase subunit beta: YGS_C1P0687; acetyl-CoA carboxylase biotin carboxyl carrier protein: YGS_C1P1338, YGS_C1P1348, YGS_C1P0026.
Acetyl-CoA => alpha-Isopropylmalate. alpha-Isopropylmalate + CoA <=> Acetyl-CoA + 3-Methyl-2-oxobutanoic acid + H2O (R01213, EC 2.3.3.13). Catalysed by 2-isopropylmalate synthase: YGS_C1P0596.
(R)-Lactate => Pyruvate. (R)-Lactate + 2 Ferricytochrome c <=> Pyruvate + 2 Ferrocytochrome c + 2 H+ (R00197, EC 1.1.2.4). Catalysed by D-lactate dehydrogenase (cytochrome): YGS_C2P0964.
(R)-Lactate <=> Pyruvate. (R)-Lactate + NAD+ <=> Pyruvate + NADH + H+ (R00704, EC 1.1.1.28). Catalysed by D-lactate dehydrogenase: YGS_C1P1145.
Oxaloacetate <=> Phosphoenolpyruvate. ATP + Oxaloacetate <=> ADP + Phosphoenolpyruvate + CO2 (R00341, EC 4.1.1.49). Catalysed by phosphoenolpyruvate carboxykinase (ATP): YGS_C1P0049.
Phosphoenolpyruvate => Pyruvate. Nucleoside triphosphate + Pyruvate <=> NDP + Phosphoenolpyruvate (R02320, EC 2.7.1.40). Catalysed by pyruvate kinase: YGS_C1P1881.
Oxaloacetate => Pyruvate. Oxaloacetate + 2 Sodium cation <=> Pyruvate + CO2 + 2 Sodium cation (R12212, EC 7.2.4.2). Catalysed by oxaloacetate decarboxylase (Na+ extruding) subunit alpha: YGS_C1P1346.
(S)-Malate <=> Fumarate. (S)-Malate <=> Fumarate + H2O (R01082, EC 4.2.1.2). Catalysed by fumarate hydratase, class I: YGS_C1P2414; fumarate hydratase, class II: YGS_C1P3021.
(S)-Malate <=> Oxaloacetate. (S)-Malate + FAD <=> Oxaloacetate + FADH2 (R01257, EC 1.1.5.4). Catalysed by malate dehydrogenase (quinone): YGS_C1P0854.
Ethanol <=> Acetaldehyde. Ethanol + NADP+ <=> Acetaldehyde + NADPH + H+ (R00746, EC 1.1.1.2). Catalysed by alcohol dehydrogenase (NADP+): YGS_C1P0882.
Acetaldehyde <=> Acetate. Acetaldehyde + NAD+ + H2O <=> Acetate + NADH + H+ (R00710, EC 1.2.1.3). Catalysed by aldehyde dehydrogenase (NAD+): YGS_C1P1170, YGS_C2P0721, YGS_C2P1470, YGS_C1P2757, YGS_C2P0406, YGS_C2P0562, YGS_C2P0067.
Acetaldehyde <=> Acetate. Acetaldehyde + NADP+ + H2O <=> Acetate + NADPH + H+ (R00711, EC 1.2.1.-). Catalysed by aldehyde dehydrogenase: YGS_C1P2674.
Ethanol <=> Acetaldehyde. Ethanol + NAD+ <=> Acetaldehyde + NADH + H+ (R00754, EC 1.1.1.1). Catalysed by S-(hydroxymethyl)glutathione dehydrogenase / alcohol dehydrogenase: YGS_C2P0573, YGS_C2P1004.
(R)-S-Lactoylglutathione => (R)-Lactate. (R)-S-Lactoylglutathione + H2O <=> Glutathione + (R)-Lactate (R01736, EC 3.1.2.6). Catalysed by hydroxyacylglutathione hydrolase: YGS_C1P2393, YGS_C1P2401.
(R)-Lactaldehyde <=> Methylglyoxal. (R)-Lactaldehyde + NAD+ <=> Methylglyoxal + NADH + H+ (R02527, EC 1.1.1.79). Catalysed by glyoxylate/hydroxypyruvate reductase: YGS_C2P0020.
(R)-S-Lactoylglutathione <=> Methylglyoxal. (R)-S-Lactoylglutathione <=> Glutathione + Methylglyoxal (R02530, EC 4.4.1.5). Catalysed by lactoylglutathione lyase: YGS_C1P2392.
Ethanol <=> Acetaldehyde. Ethanol + 2 Ferricytochrome c <=> 2 Ferrocytochrome c + Acetaldehyde + 2 H+ (R05198, EC 1.1.2.8). Catalysed by alcohol dehydrogenase (cytochrome c): YGS_C1P2668.

Compounds on the reference map, across all species:
Pyruvate; Acetyl-CoA; Acetate; Oxaloacetate; Succinate; Formate; Thiamin diphosphate; Phosphoenolpyruvate; Malonyl-CoA; Acetaldehyde; Fumarate; (S)-Malate; (S)-Lactate; Acetyl phosphate; (R)-Lactate; Acetoacetyl-CoA; (S)-Lactaldehyde; Ethanol; Methylglyoxal; (R)-Lactaldehyde; (R)-2-Hydroxybutane-1,2,4-tricarboxylate; (R)-2-Ethylmalate; alpha-Isopropylmalate; Acetylenedicarboxylate; (R)-S-Lactoylglutathione; 2-Hydroxyethylenedicarboxylate; 2-(alpha-Hydroxyethyl)thiamine diphosphate; Acetyl adenylate; 2-Propylmalate; Enzyme N6-(lipoyl)lysine; Enzyme N6-(dihydrolipoyl)lysine; [Dihydrolipoyllysine-residue acetyltransferase] S-acetyldihydrolipoyllysine

Modules complete in this genome:
Phosphate acetyltransferase-acetate kinase pathway, acetyl-CoA => acetate (M00579)
CAM (Crassulacean acid metabolism), dark (M00168)
Pyruvate oxidation, pyruvate => acetyl-CoA (M00307)
CAM (Crassulacean acid metabolism), light (M00169)

Related pathways:
Glycolysis / Gluconeogenesis; Citrate cycle (TCA cycle); Fatty acid biosynthesis; Alanine, aspartate and glutamate metabolism; Glycine, serine and threonine metabolism; Valine, leucine and isoleucine biosynthesis; Lysine biosynthesis; Glyoxylate and dicarboxylate metabolism; Propanoate metabolism; Butanoate metabolism; Nicotinate and nicotinamide metabolism
